# Membrane-associated phosphatidylinositol transfer protein 2 (gene PITPNM2, UniProt Q9BZ72, HMDBP07337, locus 12q24.31); also called NIR-3, PITPnm 2, Phosphatidylinositol transfer protein, membrane-associated 2, Pyk2 N-terminal domain-interacting receptor 3 (part 7 of 10)

Organism: Homo sapiens

## Associated metabolites
PC(20:4(8Z,11Z,14Z,17Z)/22:6(4Z,7Z,11E,13Z,15E,19Z)-2OH(10S,17)); PC(20:4(8Z,11Z,14Z,17Z)/22:6(4Z,8Z,10Z,13Z,16Z,19Z)-OH(7)); PC(20:4(8Z,11Z,14Z,17Z)/22:6(5Z,7Z,10Z,13Z,16Z,19Z)-OH(4)); PC(20:4(8Z,11Z,14Z,17Z)/22:6(5Z,8E,10Z,13Z,15E,19Z)-2OH(7S, 17S)); PC(20:4(8Z,11Z,14Z,17Z)/5-iso PGF2VI); PC(20:4(8Z,11Z,14Z,17Z)/6 keto-PGF1alpha); PC(20:4(8Z,11Z,14Z,17Z)/LTE4); PC(20:4(8Z,11Z,14Z,17Z)/PGD1); PC(20:4(8Z,11Z,14Z,17Z)/PGD2); PC(20:4(8Z,11Z,14Z,17Z)/PGE1); PC(20:4(8Z,11Z,14Z,17Z)/PGE2); PC(20:4(8Z,11Z,14Z,17Z)/PGF1alpha); PC(20:4(8Z,11Z,14Z,17Z)/PGF2alpha); PC(20:4(8Z,11Z,14Z,17Z)/PGJ2); PC(20:4(8Z,11Z,14Z,17Z)/TXB2); PC(20:5(5Z,8Z,10E,14Z,17Z)-OH(12)/14:0); PC(20:5(5Z,8Z,10E,14Z,17Z)-OH(12)/14:1(9Z)); PC(20:5(5Z,8Z,10E,14Z,17Z)-OH(12)/15:0); PC(20:5(5Z,8Z,10E,14Z,17Z)-OH(12)/16:0); PC(20:5(5Z,8Z,10E,14Z,17Z)-OH(12)/16:1(9Z)); PC(20:5(5Z,8Z,10E,14Z,17Z)-OH(12)/17:0); PC(20:5(5Z,8Z,10E,14Z,17Z)-OH(12)/18:0); PC(20:5(5Z,8Z,10E,14Z,17Z)-OH(12)/18:1(11Z)); PC(20:5(5Z,8Z,10E,14Z,17Z)-OH(12)/18:1(9Z)); PC(20:5(5Z,8Z,10E,14Z,17Z)-OH(12)/18:2(9Z,12Z)); PC(20:5(5Z,8Z,10E,14Z,17Z)-OH(12)/18:3(6Z,9Z,12Z)); PC(20:5(5Z,8Z,10E,14Z,17Z)-OH(12)/18:3(9Z,12Z,15Z)); PC(20:5(5Z,8Z,10E,14Z,17Z)-OH(12)/18:4(6Z,9Z,12Z,15Z)); PC(20:5(5Z,8Z,10E,14Z,17Z)-OH(12)/20:0); PC(20:5(5Z,8Z,10E,14Z,17Z)-OH(12)/20:1(11Z)); PC(20:5(5Z,8Z,10E,14Z,17Z)-OH(12)/20:2(11Z,14Z)); PC(20:5(5Z,8Z,10E,14Z,17Z)-OH(12)/20:3(5Z,8Z,11Z)); PC(20:5(5Z,8Z,10E,14Z,17Z)-OH(12)/20:3(8Z,11Z,14Z)); PC(20:5(5Z,8Z,10E,14Z,17Z)-OH(12)/20:4(5Z,8Z,11Z,14Z)); PC(20:5(5Z,8Z,10E,14Z,17Z)-OH(12)/20:4(8Z,11Z,14Z,17Z)); PC(20:5(5Z,8Z,10E,14Z,17Z)-OH(12)/20:5(5Z,8Z,11Z,14Z,17Z)); PC(20:5(5Z,8Z,10E,14Z,17Z)-OH(12)/22:0); PC(20:5(5Z,8Z,10E,14Z,17Z)-OH(12)/22:1(13Z)); PC(20:5(5Z,8Z,10E,14Z,17Z)-OH(12)/22:2(13Z,16Z)); PC(20:5(5Z,8Z,10E,14Z,17Z)-OH(12)/22:3(10Z,13Z,16Z)); PC(20:5(5Z,8Z,10E,14Z,17Z)-OH(12)/22:4(7Z,10Z,13Z,16Z)); PC(20:5(5Z,8Z,10E,14Z,17Z)-OH(12)/22:5(4Z,7Z,10Z,13Z,16Z)); PC(20:5(5Z,8Z,10E,14Z,17Z)-OH(12)/22:5(7Z,10Z,13Z,16Z,19Z)); PC(20:5(5Z,8Z,10E,14Z,17Z)-OH(12)/22:6(4Z,7Z,10Z,13Z,16Z,19Z)); PC(20:5(5Z,8Z,10E,14Z,17Z)-OH(12)/24:0); PC(20:5(5Z,8Z,10E,14Z,17Z)-OH(12)/24:1(15Z)); PC(20:5(5Z,8Z,10E,14Z,17Z)-OH(12)/2:0); PC(20:5(5Z,8Z,10E,14Z,17Z)-OH(12)/DiMe(11,3)); PC(20:5(5Z,8Z,10E,14Z,17Z)-OH(12)/DiMe(11,5)); PC(20:5(5Z,8Z,10E,14Z,17Z)-OH(12)/DiMe(13,5)); PC(20:5(5Z,8Z,10E,14Z,17Z)-OH(12)/DiMe(9,3)); PC(20:5(5Z,8Z,10E,14Z,17Z)-OH(12)/DiMe(9,5)); PC(20:5(5Z,8Z,10E,14Z,17Z)-OH(12)/P-16:0); PC(20:5(5Z,8Z,10E,14Z,17Z)-OH(12)/P-18:0); PC(20:5(5Z,8Z,10E,14Z,17Z)-OH(12)/P-18:1(11Z)); PC(20:5(5Z,8Z,10E,14Z,17Z)-OH(12)/P-18:1(9Z)); PC(20:5(5Z,8Z,11Z,14Z,16E)-OH(18)/14:0); PC(20:5(5Z,8Z,11Z,14Z,16E)-OH(18)/14:1(9Z)); PC(20:5(5Z,8Z,11Z,14Z,16E)-OH(18)/15:0); PC(20:5(5Z,8Z,11Z,14Z,16E)-OH(18)/16:0); PC(20:5(5Z,8Z,11Z,14Z,16E)-OH(18)/16:1(9Z)); PC(20:5(5Z,8Z,11Z,14Z,16E)-OH(18)/17:0); PC(20:5(5Z,8Z,11Z,14Z,16E)-OH(18)/18:0); PC(20:5(5Z,8Z,11Z,14Z,16E)-OH(18)/18:1(11Z)); PC(20:5(5Z,8Z,11Z,14Z,16E)-OH(18)/18:1(9Z)); PC(20:5(5Z,8Z,11Z,14Z,16E)-OH(18)/18:2(9Z,12Z)); PC(20:5(5Z,8Z,11Z,14Z,16E)-OH(18)/18:3(6Z,9Z,12Z)); PC(20:5(5Z,8Z,11Z,14Z,16E)-OH(18)/18:3(9Z,12Z,15Z)); PC(20:5(5Z,8Z,11Z,14Z,16E)-OH(18)/18:4(6Z,9Z,12Z,15Z)); PC(20:5(5Z,8Z,11Z,14Z,16E)-OH(18)/20:0); PC(20:5(5Z,8Z,11Z,14Z,16E)-OH(18)/20:1(11Z)); PC(20:5(5Z,8Z,11Z,14Z,16E)-OH(18)/20:2(11Z,14Z)); PC(20:5(5Z,8Z,11Z,14Z,16E)-OH(18)/20:3(5Z,8Z,11Z)); PC(20:5(5Z,8Z,11Z,14Z,16E)-OH(18)/20:3(8Z,11Z,14Z)); PC(20:5(5Z,8Z,11Z,14Z,16E)-OH(18)/20:4(5Z,8Z,11Z,14Z)); PC(20:5(5Z,8Z,11Z,14Z,16E)-OH(18)/20:4(8Z,11Z,14Z,17Z)); PC(20:5(5Z,8Z,11Z,14Z,16E)-OH(18)/20:5(5Z,8Z,11Z,14Z,17Z)); PC(20:5(5Z,8Z,11Z,14Z,16E)-OH(18)/22:0); PC(20:5(5Z,8Z,11Z,14Z,16E)-OH(18)/22:1(13Z)); PC(20:5(5Z,8Z,11Z,14Z,16E)-OH(18)/22:2(13Z,16Z)); PC(20:5(5Z,8Z,11Z,14Z,16E)-OH(18)/22:3(10Z,13Z,16Z)); PC(20:5(5Z,8Z,11Z,14Z,16E)-OH(18)/22:4(7Z,10Z,13Z,16Z)); PC(20:5(5Z,8Z,11Z,14Z,16E)-OH(18)/22:5(4Z,7Z,10Z,13Z,16Z)); PC(20:5(5Z,8Z,11Z,14Z,16E)-OH(18)/22:5(7Z,10Z,13Z,16Z,19Z)); PC(20:5(5Z,8Z,11Z,14Z,16E)-OH(18)/22:6(4Z,7Z,10Z,13Z,16Z,19Z)); PC(20:5(5Z,8Z,11Z,14Z,16E)-OH(18)/24:0); PC(20:5(5Z,8Z,11Z,14Z,16E)-OH(18)/24:1(15Z)); PC(20:5(5Z,8Z,11Z,14Z,16E)-OH(18)/2:0); PC(20:5(5Z,8Z,11Z,14Z,16E)-OH(18)/DiMe(11,3)); PC(20:5(5Z,8Z,11Z,14Z,16E)-OH(18)/DiMe(11,5)); PC(20:5(5Z,8Z,11Z,14Z,16E)-OH(18)/DiMe(13,5)); PC(20:5(5Z,8Z,11Z,14Z,16E)-OH(18)/DiMe(9,3)); PC(20:5(5Z,8Z,11Z,14Z,16E)-OH(18)/DiMe(9,5)); PC(20:5(5Z,8Z,11Z,14Z,16E)-OH(18)/P-16:0); PC(20:5(5Z,8Z,11Z,14Z,16E)-OH(18)/P-18:0); PC(20:5(5Z,8Z,11Z,14Z,16E)-OH(18)/P-18:1(11Z)); PC(20:5(5Z,8Z,11Z,14Z,16E)-OH(18)/P-18:1(9Z)); PC(20:5(5Z,8Z,11Z,14Z,16E)-OH(18R)/14:0); PC(20:5(5Z,8Z,11Z,14Z,16E)-OH(18R)/14:1(9Z)); PC(20:5(5Z,8Z,11Z,14Z,16E)-OH(18R)/15:0); PC(20:5(5Z,8Z,11Z,14Z,16E)-OH(18R)/16:0); PC(20:5(5Z,8Z,11Z,14Z,16E)-OH(18R)/16:1(9Z)); PC(20:5(5Z,8Z,11Z,14Z,16E)-OH(18R)/17:0); PC(20:5(5Z,8Z,11Z,14Z,16E)-OH(18R)/18:0); PC(20:5(5Z,8Z,11Z,14Z,16E)-OH(18R)/18:1(11Z)); PC(20:5(5Z,8Z,11Z,14Z,16E)-OH(18R)/18:1(9Z)); PC(20:5(5Z,8Z,11Z,14Z,16E)-OH(18R)/18:2(9Z,12Z)); PC(20:5(5Z,8Z,11Z,14Z,16E)-OH(18R)/18:3(6Z,9Z,12Z)); PC(20:5(5Z,8Z,11Z,14Z,16E)-OH(18R)/18:3(9Z,12Z,15Z)); PC(20:5(5Z,8Z,11Z,14Z,16E)-OH(18R)/18:4(6Z,9Z,12Z,15Z)); PC(20:5(5Z,8Z,11Z,14Z,16E)-OH(18R)/20:0); PC(20:5(5Z,8Z,11Z,14Z,16E)-OH(18R)/20:1(11Z)); PC(20:5(5Z,8Z,11Z,14Z,16E)-OH(18R)/20:2(11Z,14Z)); PC(20:5(5Z,8Z,11Z,14Z,16E)-OH(18R)/20:3(5Z,8Z,11Z)); PC(20:5(5Z,8Z,11Z,14Z,16E)-OH(18R)/20:3(8Z,11Z,14Z)); PC(20:5(5Z,8Z,11Z,14Z,16E)-OH(18R)/20:4(5Z,8Z,11Z,14Z)); PC(20:5(5Z,8Z,11Z,14Z,16E)-OH(18R)/20:4(8Z,11Z,14Z,17Z)); PC(20:5(5Z,8Z,11Z,14Z,16E)-OH(18R)/20:5(5Z,8Z,11Z,14Z,17Z)); PC(20:5(5Z,8Z,11Z,14Z,16E)-OH(18R)/22:0); PC(20:5(5Z,8Z,11Z,14Z,16E)-OH(18R)/22:1(13Z)); PC(20:5(5Z,8Z,11Z,14Z,16E)-OH(18R)/22:2(13Z,16Z)); PC(20:5(5Z,8Z,11Z,14Z,16E)-OH(18R)/22:3(10Z,13Z,16Z)); PC(20:5(5Z,8Z,11Z,14Z,16E)-OH(18R)/22:4(7Z,10Z,13Z,16Z)); PC(20:5(5Z,8Z,11Z,14Z,16E)-OH(18R)/22:5(4Z,7Z,10Z,13Z,16Z)); PC(20:5(5Z,8Z,11Z,14Z,16E)-OH(18R)/22:5(7Z,10Z,13Z,16Z,19Z)); PC(20:5(5Z,8Z,11Z,14Z,16E)-OH(18R)/22:6(4Z,7Z,10Z,13Z,16Z,19Z)); PC(20:5(5Z,8Z,11Z,14Z,16E)-OH(18R)/24:0); PC(20:5(5Z,8Z,11Z,14Z,16E)-OH(18R)/24:1(15Z)); PC(20:5(5Z,8Z,11Z,14Z,16E)-OH(18R)/2:0); PC(20:5(5Z,8Z,11Z,14Z,16E)-OH(18R)/DiMe(11,3)); PC(20:5(5Z,8Z,11Z,14Z,16E)-OH(18R)/DiMe(11,5)); PC(20:5(5Z,8Z,11Z,14Z,16E)-OH(18R)/DiMe(13,5)); PC(20:5(5Z,8Z,11Z,14Z,16E)-OH(18R)/DiMe(9,3)); PC(20:5(5Z,8Z,11Z,14Z,16E)-OH(18R)/DiMe(9,5)); PC(20:5(5Z,8Z,11Z,14Z,16E)-OH(18R)/P-16:0); PC(20:5(5Z,8Z,11Z,14Z,16E)-OH(18R)/P-18:0); PC(20:5(5Z,8Z,11Z,14Z,16E)-OH(18R)/P-18:1(11Z)); PC(20:5(5Z,8Z,11Z,14Z,16E)-OH(18R)/P-18:1(9Z)); PC(20:5(5Z,8Z,11Z,14Z,17Z)/18:1(12Z)-2OH(9,10)); PC(20:5(5Z,8Z,11Z,14Z,17Z)/18:1(12Z)-O(9S,10R)); PC(20:5(5Z,8Z,11Z,14Z,17Z)/18:1(9Z)-O(12,13)); PC(20:5(5Z,8Z,11Z,14Z,17Z)/18:2(10E,12Z)+=O(9)); PC(20:5(5Z,8Z,11Z,14Z,17Z)/18:2(9Z,11E)+=O(13)); PC(20:5(5Z,8Z,11Z,14Z,17Z)/18:3(10,12,15)-OH(9)); PC(20:5(5Z,8Z,11Z,14Z,17Z)/18:3(9,11,15)-OH(13)); PC(20:5(5Z,8Z,11Z,14Z,17Z)/20:3(5Z,11Z,14Z)-O(8,9)); PC(20:5(5Z,8Z,11Z,14Z,17Z)/20:3(5Z,8Z,11Z)-O(14R,15S)); PC(20:5(5Z,8Z,11Z,14Z,17Z)/20:3(5Z,8Z,14Z)-O(11S,12R)); PC(20:5(5Z,8Z,11Z,14Z,17Z)/20:3(6,8,11)-OH(5)); PC(20:5(5Z,8Z,11Z,14Z,17Z)/20:3(8Z,11Z,14Z)-2OH(5,6)); PC(20:5(5Z,8Z,11Z,14Z,17Z)/20:3(8Z,11Z,14Z)-O(5,6)); PC(20:5(5Z,8Z,11Z,14Z,17Z)/20:4(5E,8Z,12Z,14Z)-OH(11R)); PC(20:5(5Z,8Z,11Z,14Z,17Z)/20:4(5Z,7E,11Z,14Z)-OH(9)); PC(20:5(5Z,8Z,11Z,14Z,17Z)/20:4(5Z,8Z,10E,14Z)-OH(12S)); PC(20:5(5Z,8Z,11Z,14Z,17Z)/20:4(5Z,8Z,11Z,13E)+=O(15)); PC(20:5(5Z,8Z,11Z,14Z,17Z)/20:4(5Z,8Z,11Z,13E)-OH(15S)); PC(20:5(5Z,8Z,11Z,14Z,17Z)/20:4(5Z,8Z,11Z,14Z)-OH(16R)); PC(20:5(5Z,8Z,11Z,14Z,17Z)/20:4(5Z,8Z,11Z,14Z)-OH(17)); PC(20:5(5Z,8Z,11Z,14Z,17Z)/20:4(5Z,8Z,11Z,14Z)-OH(18R)); PC(20:5(5Z,8Z,11Z,14Z,17Z)/20:4(5Z,8Z,11Z,14Z)-OH(19S)); PC(20:5(5Z,8Z,11Z,14Z,17Z)/20:4(5Z,8Z,11Z,14Z)-OH(20)); PC(20:5(5Z,8Z,11Z,14Z,17Z)/20:4(6E,8Z,11Z,13E)-2OH(5S,15S)); PC(20:5(5Z,8Z,11Z,14Z,17Z)/20:4(6E,8Z,11Z,14Z)+=O(5)); PC(20:5(5Z,8Z,11Z,14Z,17Z)/20:4(6E,8Z,11Z,14Z)-OH(5S)); PC(20:5(5Z,8Z,11Z,14Z,17Z)/20:4(6Z,8E,10E,14Z)-2OH(5S,12R)); PC(20:5(5Z,8Z,11Z,14Z,17Z)/20:4(7E,9E,11Z,13E)-3OH(5S,6R,15S)); PC(20:5(5Z,8Z,11Z,14Z,17Z)/20:4(8Z,11Z,14Z,17Z)-2OH(5S,6R)); PC(20:5(5Z,8Z,11Z,14Z,17Z)/20:5(5Z,8Z,10E,14Z,17Z)-OH(12)); PC(20:5(5Z,8Z,11Z,14Z,17Z)/20:5(5Z,8Z,11Z,14Z,16E)-OH(18)); PC(20:5(5Z,8Z,11Z,14Z,17Z)/20:5(5Z,8Z,11Z,14Z,16E)-OH(18R)); PC(20:5(5Z,8Z,11Z,14Z,17Z)/20:5(6E,8Z,11Z,14Z,17Z)-OH(5)); PC(20:5(5Z,8Z,11Z,14Z,17Z)/20:5(7Z,9Z,11E,13E,17Z)-3OH(5,6,15)); PC(20:5(5Z,8Z,11Z,14Z,17Z)/22:5(4Z,7Z,10Z,13Z,19Z)-O(16,17)); PC(20:5(5Z,8Z,11Z,14Z,17Z)/22:6(4Z,7Z,10Z,12E,16Z,19Z)-OH(14)); PC(20:5(5Z,8Z,11Z,14Z,17Z)/22:6(4Z,7Z,10Z,13E,15E,19Z)-OH(17)); PC(20:5(5Z,8Z,11Z,14Z,17Z)/22:6(4Z,7Z,11E,13Z,15E,19Z)-2OH(10S,17)); PC(20:5(5Z,8Z,11Z,14Z,17Z)/22:6(4Z,8Z,10Z,13Z,16Z,19Z)-OH(7)); PC(20:5(5Z,8Z,11Z,14Z,17Z)/22:6(5Z,7Z,10Z,13Z,16Z,19Z)-OH(4)); PC(20:5(5Z,8Z,11Z,14Z,17Z)/22:6(5Z,8E,10Z,13Z,15E,19Z)-2OH(7S, 17S)); PC(20:5(5Z,8Z,11Z,14Z,17Z)/5-iso PGF2VI); PC(20:5(5Z,8Z,11Z,14Z,17Z)/6 keto-PGF1alpha); PC(20:5(5Z,8Z,11Z,14Z,17Z)/LTE4); PC(20:5(5Z,8Z,11Z,14Z,17Z)/PGD1); PC(20:5(5Z,8Z,11Z,14Z,17Z)/PGD2); PC(20:5(5Z,8Z,11Z,14Z,17Z)/PGE1); PC(20:5(5Z,8Z,11Z,14Z,17Z)/PGE2); PC(20:5(5Z,8Z,11Z,14Z,17Z)/PGF1alpha); PC(20:5(5Z,8Z,11Z,14Z,17Z)/PGF2alpha); PC(20:5(5Z,8Z,11Z,14Z,17Z)/PGJ2); PC(20:5(5Z,8Z,11Z,14Z,17Z)/TXB2); PC(20:5(6E,8Z,11Z,14Z,17Z)-OH(5)/14:0); PC(20:5(6E,8Z,11Z,14Z,17Z)-OH(5)/14:1(9Z)); PC(20:5(6E,8Z,11Z,14Z,17Z)-OH(5)/15:0); PC(20:5(6E,8Z,11Z,14Z,17Z)-OH(5)/16:0); PC(20:5(6E,8Z,11Z,14Z,17Z)-OH(5)/16:1(9Z)); PC(20:5(6E,8Z,11Z,14Z,17Z)-OH(5)/17:0); PC(20:5(6E,8Z,11Z,14Z,17Z)-OH(5)/18:0); PC(20:5(6E,8Z,11Z,14Z,17Z)-OH(5)/18:1(11Z)); PC(20:5(6E,8Z,11Z,14Z,17Z)-OH(5)/18:1(9Z)); PC(20:5(6E,8Z,11Z,14Z,17Z)-OH(5)/18:2(9Z,12Z)); PC(20:5(6E,8Z,11Z,14Z,17Z)-OH(5)/18:3(6Z,9Z,12Z)); PC(20:5(6E,8Z,11Z,14Z,17Z)-OH(5)/18:3(9Z,12Z,15Z)); PC(20:5(6E,8Z,11Z,14Z,17Z)-OH(5)/18:4(6Z,9Z,12Z,15Z)); PC(20:5(6E,8Z,11Z,14Z,17Z)-OH(5)/20:0); PC(20:5(6E,8Z,11Z,14Z,17Z)-OH(5)/20:1(11Z)); PC(20:5(6E,8Z,11Z,14Z,17Z)-OH(5)/20:2(11Z,14Z)); PC(20:5(6E,8Z,11Z,14Z,17Z)-OH(5)/20:3(5Z,8Z,11Z)); PC(20:5(6E,8Z,11Z,14Z,17Z)-OH(5)/20:3(8Z,11Z,14Z)); PC(20:5(6E,8Z,11Z,14Z,17Z)-OH(5)/20:4(5Z,8Z,11Z,14Z)); PC(20:5(6E,8Z,11Z,14Z,17Z)-OH(5)/20:4(8Z,11Z,14Z,17Z)); PC(20:5(6E,8Z,11Z,14Z,17Z)-OH(5)/20:5(5Z,8Z,11Z,14Z,17Z)); PC(20:5(6E,8Z,11Z,14Z,17Z)-OH(5)/22:0); PC(20:5(6E,8Z,11Z,14Z,17Z)-OH(5)/22:1(13Z)); PC(20:5(6E,8Z,11Z,14Z,17Z)-OH(5)/22:2(13Z,16Z)); PC(20:5(6E,8Z,11Z,14Z,17Z)-OH(5)/22:3(10Z,13Z,16Z)); PC(20:5(6E,8Z,11Z,14Z,17Z)-OH(5)/22:4(7Z,10Z,13Z,16Z)); PC(20:5(6E,8Z,11Z,14Z,17Z)-OH(5)/22:5(4Z,7Z,10Z,13Z,16Z)); PC(20:5(6E,8Z,11Z,14Z,17Z)-OH(5)/22:5(7Z,10Z,13Z,16Z,19Z)); PC(20:5(6E,8Z,11Z,14Z,17Z)-OH(5)/22:6(4Z,7Z,10Z,13Z,16Z,19Z)); PC(20:5(6E,8Z,11Z,14Z,17Z)-OH(5)/24:0); PC(20:5(6E,8Z,11Z,14Z,17Z)-OH(5)/24:1(15Z)); PC(20:5(6E,8Z,11Z,14Z,17Z)-OH(5)/2:0); PC(20:5(6E,8Z,11Z,14Z,17Z)-OH(5)/DiMe(11,3)); PC(20:5(6E,8Z,11Z,14Z,17Z)-OH(5)/DiMe(11,5)); PC(20:5(6E,8Z,11Z,14Z,17Z)-OH(5)/DiMe(13,5)); PC(20:5(6E,8Z,11Z,14Z,17Z)-OH(5)/DiMe(9,3)); PC(20:5(6E,8Z,11Z,14Z,17Z)-OH(5)/DiMe(9,5)); PC(20:5(6E,8Z,11Z,14Z,17Z)-OH(5)/P-16:0); PC(20:5(6E,8Z,11Z,14Z,17Z)-OH(5)/P-18:0); PC(20:5(6E,8Z,11Z,14Z,17Z)-OH(5)/P-18:1(11Z)); PC(20:5(6E,8Z,11Z,14Z,17Z)-OH(5)/P-18:1(9Z)); PC(20:5(7Z,9Z,11E,13E,17Z)-3OH(5,6,15)/14:0); PC(20:5(7Z,9Z,11E,13E,17Z)-3OH(5,6,15)/14:1(9Z)); PC(20:5(7Z,9Z,11E,13E,17Z)-3OH(5,6,15)/15:0); PC(20:5(7Z,9Z,11E,13E,17Z)-3OH(5,6,15)/16:0); PC(20:5(7Z,9Z,11E,13E,17Z)-3OH(5,6,15)/16:1(9Z)); PC(20:5(7Z,9Z,11E,13E,17Z)-3OH(5,6,15)/17:0); PC(20:5(7Z,9Z,11E,13E,17Z)-3OH(5,6,15)/18:0); PC(20:5(7Z,9Z,11E,13E,17Z)-3OH(5,6,15)/18:1(11Z)); PC(20:5(7Z,9Z,11E,13E,17Z)-3OH(5,6,15)/18:1(9Z)); PC(20:5(7Z,9Z,11E,13E,17Z)-3OH(5,6,15)/18:2(9Z,12Z)); PC(20:5(7Z,9Z,11E,13E,17Z)-3OH(5,6,15)/18:3(6Z,9Z,12Z)); PC(20:5(7Z,9Z,11E,13E,17Z)-3OH(5,6,15)/18:3(9Z,12Z,15Z)); PC(20:5(7Z,9Z,11E,13E,17Z)-3OH(5,6,15)/18:4(6Z,9Z,12Z,15Z)); PC(20:5(7Z,9Z,11E,13E,17Z)-3OH(5,6,15)/20:0); PC(20:5(7Z,9Z,11E,13E,17Z)-3OH(5,6,15)/20:1(11Z)); PC(20:5(7Z,9Z,11E,13E,17Z)-3OH(5,6,15)/20:2(11Z,14Z)); PC(20:5(7Z,9Z,11E,13E,17Z)-3OH(5,6,15)/20:3(5Z,8Z,11Z)); PC(20:5(7Z,9Z,11E,13E,17Z)-3OH(5,6,15)/20:3(8Z,11Z,14Z)); PC(20:5(7Z,9Z,11E,13E,17Z)-3OH(5,6,15)/20:4(5Z,8Z,11Z,14Z)); PC(20:5(7Z,9Z,11E,13E,17Z)-3OH(5,6,15)/20:4(8Z,11Z,14Z,17Z)); PC(20:5(7Z,9Z,11E,13E,17Z)-3OH(5,6,15)/20:5(5Z,8Z,11Z,14Z,17Z)); PC(20:5(7Z,9Z,11E,13E,17Z)-3OH(5,6,15)/22:0); PC(20:5(7Z,9Z,11E,13E,17Z)-3OH(5,6,15)/22:1(13Z)); PC(20:5(7Z,9Z,11E,13E,17Z)-3OH(5,6,15)/22:2(13Z,16Z)); PC(20:5(7Z,9Z,11E,13E,17Z)-3OH(5,6,15)/22:3(10Z,13Z,16Z)); PC(20:5(7Z,9Z,11E,13E,17Z)-3OH(5,6,15)/22:4(7Z,10Z,13Z,16Z)); PC(20:5(7Z,9Z,11E,13E,17Z)-3OH(5,6,15)/22:5(4Z,7Z,10Z,13Z,16Z)); PC(20:5(7Z,9Z,11E,13E,17Z)-3OH(5,6,15)/22:5(7Z,10Z,13Z,16Z,19Z)); PC(20:5(7Z,9Z,11E,13E,17Z)-3OH(5,6,15)/22:6(4Z,7Z,10Z,13Z,16Z,19Z)); PC(20:5(7Z,9Z,11E,13E,17Z)-3OH(5,6,15)/24:0); PC(20:5(7Z,9Z,11E,13E,17Z)-3OH(5,6,15)/24:1(15Z)); PC(20:5(7Z,9Z,11E,13E,17Z)-3OH(5,6,15)/2:0); PC(20:5(7Z,9Z,11E,13E,17Z)-3OH(5,6,15)/DiMe(11,3)); PC(20:5(7Z,9Z,11E,13E,17Z)-3OH(5,6,15)/DiMe(11,5)); PC(20:5(7Z,9Z,11E,13E,17Z)-3OH(5,6,15)/DiMe(13,5)); PC(20:5(7Z,9Z,11E,13E,17Z)-3OH(5,6,15)/DiMe(9,3)); PC(20:5(7Z,9Z,11E,13E,17Z)-3OH(5,6,15)/DiMe(9,5)); PC(20:5(7Z,9Z,11E,13E,17Z)-3OH(5,6,15)/P-16:0); PC(20:5(7Z,9Z,11E,13E,17Z)-3OH(5,6,15)/P-18:0); PC(20:5(7Z,9Z,11E,13E,17Z)-3OH(5,6,15)/P-18:1(11Z)); PC(20:5(7Z,9Z,11E,13E,17Z)-3OH(5,6,15)/P-18:1(9Z)); PC(22:0/18:1(12Z)-2OH(9,10)); PC(22:0/18:1(12Z)-O(9S,10R)); PC(22:0/18:1(9Z)-O(12,13)); PC(22:0/18:2(10E,12Z)+=O(9)); PC(22:0/18:2(9Z,11E)+=O(13)); PC(22:0/18:3(10,12,15)-OH(9)); PC(22:0/18:3(9,11,15)-OH(13)); PC(22:0/20:3(5Z,11Z,14Z)-O(8,9)); PC(22:0/20:3(5Z,8Z,11Z)-O(14R,15S)); PC(22:0/20:3(5Z,8Z,14Z)-O(11S,12R)); PC(22:0/20:3(6,8,11)-OH(5)); PC(22:0/20:3(8Z,11Z,14Z)-2OH(5,6)); PC(22:0/20:3(8Z,11Z,14Z)-O(5,6)); PC(22:0/20:4(5E,8Z,12Z,14Z)-OH(11R)); PC(22:0/20:4(5Z,7E,11Z,14Z)-OH(9)); PC(22:0/20:4(5Z,8Z,10E,14Z)-OH(12S)); PC(22:0/20:4(5Z,8Z,11Z,13E)+=O(15)); PC(22:0/20:4(5Z,8Z,11Z,13E)-OH(15S)); PC(22:0/20:4(5Z,8Z,11Z,14Z)-OH(16R)); PC(22:0/20:4(5Z,8Z,11Z,14Z)-OH(17)); PC(22:0/20:4(5Z,8Z,11Z,14Z)-OH(18R)); PC(22:0/20:4(5Z,8Z,11Z,14Z)-OH(19S)); PC(22:0/20:4(5Z,8Z,11Z,14Z)-OH(20)); PC(22:0/20:4(6E,8Z,11Z,13E)-2OH(5S,15S)); PC(22:0/20:4(6E,8Z,11Z,14Z)+=O(5)); PC(22:0/20:4(6E,8Z,11Z,14Z)-OH(5S)); PC(22:0/20:4(6Z,8E,10E,14Z)-2OH(5S,12R)); PC(22:0/20:4(7E,9E,11Z,13E)-3OH(5S,6R,15S)); PC(22:0/20:4(8Z,11Z,14Z,17Z)-2OH(5S,6R)); PC(22:0/20:5(5Z,8Z,10E,14Z,17Z)-OH(12)); PC(22:0/20:5(5Z,8Z,11Z,14Z,16E)-OH(18)); PC(22:0/20:5(5Z,8Z,11Z,14Z,16E)-OH(18R)); PC(22:0/20:5(6E,8Z,11Z,14Z,17Z)-OH(5)); PC(22:0/20:5(7Z,9Z,11E,13E,17Z)-3OH(5,6,15)); PC(22:0/22:5(4Z,7Z,10Z,13Z,19Z)-O(16,17)); PC(22:0/22:6(4Z,7Z,10Z,12E,16Z,19Z)-OH(14)); PC(22:0/22:6(4Z,7Z,10Z,13E,15E,19Z)-OH(17)); PC(22:0/22:6(4Z,7Z,11E,13Z,15E,19Z)-2OH(10S,17)); PC(22:0/22:6(4Z,8Z,10Z,13Z,16Z,19Z)-OH(7)); PC(22:0/22:6(5Z,7Z,10Z,13Z,16Z,19Z)-OH(4)); PC(22:0/22:6(5Z,8E,10Z,13Z,15E,19Z)-2OH(7S, 17S)); PC(22:0/5-iso PGF2VI); PC(22:0/6 keto-PGF1alpha); PC(22:0/LTE4); PC(22:0/PGD1); PC(22:0/PGD2); PC(22:0/PGE1); PC(22:0/PGE2); PC(22:0/PGF1alpha); PC(22:0/PGF2alpha); PC(22:0/PGJ2); PC(22:0/TXB2); PC(22:1(13Z)/18:1(12Z)-2OH(9,10)); PC(22:1(13Z)/18:1(12Z)-O(9S,10R)); PC(22:1(13Z)/18:1(9Z)-O(12,13)); PC(22:1(13Z)/18:2(10E,12Z)+=O(9)); PC(22:1(13Z)/18:2(9Z,11E)+=O(13)); PC(22:1(13Z)/18:3(10,12,15)-OH(9)); PC(22:1(13Z)/18:3(9,11,15)-OH(13)); PC(22:1(13Z)/20:3(5Z,11Z,14Z)-O(8,9)); PC(22:1(13Z)/20:3(5Z,8Z,11Z)-O(14R,15S)); PC(22:1(13Z)/20:3(5Z,8Z,14Z)-O(11S,12R)); PC(22:1(13Z)/20:3(6,8,11)-OH(5)); PC(22:1(13Z)/20:3(8Z,11Z,14Z)-2OH(5,6)); PC(22:1(13Z)/20:3(8Z,11Z,14Z)-O(5,6)); PC(22:1(13Z)/20:4(5E,8Z,12Z,14Z)-OH(11R)); PC(22:1(13Z)/20:4(5Z,7E,11Z,14Z)-OH(9)); PC(22:1(13Z)/20:4(5Z,8Z,10E,14Z)-OH(12S)); PC(22:1(13Z)/20:4(5Z,8Z,11Z,13E)+=O(15)); PC(22:1(13Z)/20:4(5Z,8Z,11Z,13E)-OH(15S)); PC(22:1(13Z)/20:4(5Z,8Z,11Z,14Z)-OH(16R)); PC(22:1(13Z)/20:4(5Z,8Z,11Z,14Z)-OH(17)); PC(22:1(13Z)/20:4(5Z,8Z,11Z,14Z)-OH(18R)); PC(22:1(13Z)/20:4(5Z,8Z,11Z,14Z)-OH(19S)); PC(22:1(13Z)/20:4(5Z,8Z,11Z,14Z)-OH(20)); PC(22:1(13Z)/20:4(6E,8Z,11Z,13E)-2OH(5S,15S)); PC(22:1(13Z)/20:4(6E,8Z,11Z,14Z)+=O(5)); PC(22:1(13Z)/20:4(6E,8Z,11Z,14Z)-OH(5S)); PC(22:1(13Z)/20:4(6Z,8E,10E,14Z)-2OH(5S,12R)); PC(22:1(13Z)/20:4(7E,9E,11Z,13E)-3OH(5S,6R,15S)); PC(22:1(13Z)/20:4(8Z,11Z,14Z,17Z)-2OH(5S,6R)); PC(22:1(13Z)/20:5(5Z,8Z,10E,14Z,17Z)-OH(12)); PC(22:1(13Z)/20:5(5Z,8Z,11Z,14Z,16E)-OH(18)); PC(22:1(13Z)/20:5(5Z,8Z,11Z,14Z,16E)-OH(18R)); PC(22:1(13Z)/20:5(6E,8Z,11Z,14Z,17Z)-OH(5)); PC(22:1(13Z)/20:5(7Z,9Z,11E,13E,17Z)-3OH(5,6,15)); PC(22:1(13Z)/22:5(4Z,7Z,10Z,13Z,19Z)-O(16,17)); PC(22:1(13Z)/22:6(4Z,7Z,10Z,12E,16Z,19Z)-OH(14)); PC(22:1(13Z)/22:6(4Z,7Z,10Z,13E,15E,19Z)-OH(17)); PC(22:1(13Z)/22:6(4Z,7Z,11E,13Z,15E,19Z)-2OH(10S,17)); PC(22:1(13Z)/22:6(4Z,8Z,10Z,13Z,16Z,19Z)-OH(7)); PC(22:1(13Z)/22:6(5Z,7Z,10Z,13Z,16Z,19Z)-OH(4)); PC(22:1(13Z)/22:6(5Z,8E,10Z,13Z,15E,19Z)-2OH(7S, 17S)); PC(22:1(13Z)/5-iso PGF2VI); PC(22:1(13Z)/6 keto-PGF1alpha); PC(22:1(13Z)/LTE4); PC(22:1(13Z)/PGD1); PC(22:1(13Z)/PGD2); PC(22:1(13Z)/PGE1); PC(22:1(13Z)/PGE2); PC(22:1(13Z)/PGF1alpha); PC(22:1(13Z)/PGF2alpha); PC(22:1(13Z)/PGJ2); PC(22:1(13Z)/TXB2); PC(22:2(13Z,16Z)/18:1(12Z)-2OH(9,10)); PC(22:2(13Z,16Z)/18:1(12Z)-O(9S,10R)); PC(22:2(13Z,16Z)/18:1(9Z)-O(12,13)); PC(22:2(13Z,16Z)/18:2(10E,12Z)+=O(9)); PC(22:2(13Z,16Z)/18:2(9Z,11E)+=O(13)); PC(22:2(13Z,16Z)/18:3(10,12,15)-OH(9)); PC(22:2(13Z,16Z)/18:3(9,11,15)-OH(13)); PC(22:2(13Z,16Z)/20:3(5Z,11Z,14Z)-O(8,9)); PC(22:2(13Z,16Z)/20:3(5Z,8Z,11Z)-O(14R,15S)); PC(22:2(13Z,16Z)/20:3(5Z,8Z,14Z)-O(11S,12R)); PC(22:2(13Z,16Z)/20:3(6,8,11)-OH(5)); PC(22:2(13Z,16Z)/20:3(8Z,11Z,14Z)-2OH(5,6)); PC(22:2(13Z,16Z)/20:3(8Z,11Z,14Z)-O(5,6)); PC(22:2(13Z,16Z)/20:4(5E,8Z,12Z,14Z)-OH(11R)); PC(22:2(13Z,16Z)/20:4(5Z,7E,11Z,14Z)-OH(9)); PC(22:2(13Z,16Z)/20:4(5Z,8Z,10E,14Z)-OH(12S)); PC(22:2(13Z,16Z)/20:4(5Z,8Z,11Z,13E)+=O(15)); PC(22:2(13Z,16Z)/20:4(5Z,8Z,11Z,13E)-OH(15S)); PC(22:2(13Z,16Z)/20:4(5Z,8Z,11Z,14Z)-OH(16R)); PC(22:2(13Z,16Z)/20:4(5Z,8Z,11Z,14Z)-OH(17)); PC(22:2(13Z,16Z)/20:4(5Z,8Z,11Z,14Z)-OH(18R)); PC(22:2(13Z,16Z)/20:4(5Z,8Z,11Z,14Z)-OH(19S)); PC(22:2(13Z,16Z)/20:4(5Z,8Z,11Z,14Z)-OH(20)); PC(22:2(13Z,16Z)/20:4(6E,8Z,11Z,13E)-2OH(5S,15S)); PC(22:2(13Z,16Z)/20:4(6E,8Z,11Z,14Z)+=O(5)); PC(22:2(13Z,16Z)/20:4(6E,8Z,11Z,14Z)-OH(5S)); PC(22:2(13Z,16Z)/20:4(6Z,8E,10E,14Z)-2OH(5S,12R)); PC(22:2(13Z,16Z)/20:4(7E,9E,11Z,13E)-3OH(5S,6R,15S)); PC(22:2(13Z,16Z)/20:4(8Z,11Z,14Z,17Z)-2OH(5S,6R)); PC(22:2(13Z,16Z)/20:5(5Z,8Z,10E,14Z,17Z)-OH(12)); PC(22:2(13Z,16Z)/20:5(5Z,8Z,11Z,14Z,16E)-OH(18)); PC(22:2(13Z,16Z)/20:5(5Z,8Z,11Z,14Z,16E)-OH(18R)); PC(22:2(13Z,16Z)/20:5(6E,8Z,11Z,14Z,17Z)-OH(5)); PC(22:2(13Z,16Z)/20:5(7Z,9Z,11E,13E,17Z)-3OH(5,6,15)); PC(22:2(13Z,16Z)/22:5(4Z,7Z,10Z,13Z,19Z)-O(16,17)); PC(22:2(13Z,16Z)/22:6(4Z,7Z,10Z,12E,16Z,19Z)-OH(14)); PC(22:2(13Z,16Z)/22:6(4Z,7Z,10Z,13E,15E,19Z)-OH(17)); PC(22:2(13Z,16Z)/22:6(4Z,7Z,11E,13Z,15E,19Z)-2OH(10S,17)); PC(22:2(13Z,16Z)/22:6(4Z,8Z,10Z,13Z,16Z,19Z)-OH(7)); PC(22:2(13Z,16Z)/22:6(5Z,7Z,10Z,13Z,16Z,19Z)-OH(4)); PC(22:2(13Z,16Z)/22:6(5Z,8E,10Z,13Z,15E,19Z)-2OH(7S, 17S)); PC(22:2(13Z,16Z)/5-iso PGF2VI); PC(22:2(13Z,16Z)/6 keto-PGF1alpha); PC(22:2(13Z,16Z)/LTE4); PC(22:2(13Z,16Z)/PGD1); PC(22:2(13Z,16Z)/PGD2); PC(22:2(13Z,16Z)/PGE1); PC(22:2(13Z,16Z)/PGE2); PC(22:2(13Z,16Z)/PGF1alpha); PC(22:2(13Z,16Z)/PGF2alpha); PC(22:2(13Z,16Z)/PGJ2); PC(22:2(13Z,16Z)/TXB2); PC(22:3(10Z,13Z,16Z)/18:1(12Z)-2OH(9,10)); PC(22:3(10Z,13Z,16Z)/18:1(12Z)-O(9S,10R)); PC(22:3(10Z,13Z,16Z)/18:1(9Z)-O(12,13)); PC(22:3(10Z,13Z,16Z)/18:2(10E,12Z)+=O(9)); PC(22:3(10Z,13Z,16Z)/18:2(9Z,11E)+=O(13)); PC(22:3(10Z,13Z,16Z)/18:3(10,12,15)-OH(9)); PC(22:3(10Z,13Z,16Z)/18:3(9,11,15)-OH(13)); PC(22:3(10Z,13Z,16Z)/20:3(5Z,11Z,14Z)-O(8,9)); PC(22:3(10Z,13Z,16Z)/20:3(5Z,8Z,11Z)-O(14R,15S)); PC(22:3(10Z,13Z,16Z)/20:3(5Z,8Z,14Z)-O(11S,12R)); PC(22:3(10Z,13Z,16Z)/20:3(6,8,11)-OH(5)); PC(22:3(10Z,13Z,16Z)/20:3(8Z,11Z,14Z)-2OH(5,6)); PC(22:3(10Z,13Z,16Z)/20:3(8Z,11Z,14Z)-O(5,6)); PC(22:3(10Z,13Z,16Z)/20:4(5E,8Z,12Z,14Z)-OH(11R)); PC(22:3(10Z,13Z,16Z)/20:4(5Z,7E,11Z,14Z)-OH(9)); PC(22:3(10Z,13Z,16Z)/20:4(5Z,8Z,10E,14Z)-OH(12S)); PC(22:3(10Z,13Z,16Z)/20:4(5Z,8Z,11Z,13E)+=O(15)); PC(22:3(10Z,13Z,16Z)/20:4(5Z,8Z,11Z,13E)-OH(15S)); PC(22:3(10Z,13Z,16Z)/20:4(5Z,8Z,11Z,14Z)-OH(16R)); PC(22:3(10Z,13Z,16Z)/20:4(5Z,8Z,11Z,14Z)-OH(17)); PC(22:3(10Z,13Z,16Z)/20:4(5Z,8Z,11Z,14Z)-OH(18R)); PC(22:3(10Z,13Z,16Z)/20:4(5Z,8Z,11Z,14Z)-OH(19S)); PC(22:3(10Z,13Z,16Z)/20:4(5Z,8Z,11Z,14Z)-OH(20)); PC(22:3(10Z,13Z,16Z)/20:4(6E,8Z,11Z,13E)-2OH(5S,15S)); PC(22:3(10Z,13Z,16Z)/20:4(6E,8Z,11Z,14Z)+=O(5)); PC(22:3(10Z,13Z,16Z)/20:4(6E,8Z,11Z,14Z)-OH(5S)); PC(22:3(10Z,13Z,16Z)/20:4(6Z,8E,10E,14Z)-2OH(5S,12R)); PC(22:3(10Z,13Z,16Z)/20:4(7E,9E,11Z,13E)-3OH(5S,6R,15S)); PC(22:3(10Z,13Z,16Z)/20:4(8Z,11Z,14Z,17Z)-2OH(5S,6R)); PC(22:3(10Z,13Z,16Z)/20:5(5Z,8Z,10E,14Z,17Z)-OH(12)); PC(22:3(10Z,13Z,16Z)/20:5(5Z,8Z,11Z,14Z,16E)-OH(18)); PC(22:3(10Z,13Z,16Z)/20:5(5Z,8Z,11Z,14Z,16E)-OH(18R)); PC(22:3(10Z,13Z,16Z)/20:5(6E,8Z,11Z,14Z,17Z)-OH(5)); PC(22:3(10Z,13Z,16Z)/20:5(7Z,9Z,11E,13E,17Z)-3OH(5,6,15)); PC(22:3(10Z,13Z,16Z)/22:5(4Z,7Z,10Z,13Z,19Z)-O(16,17)); PC(22:3(10Z,13Z,16Z)/22:6(4Z,7Z,10Z,12E,16Z,19Z)-OH(14)); PC(22:3(10Z,13Z,16Z)/22:6(4Z,7Z,10Z,13E,15E,19Z)-OH(17)); PC(22:3(10Z,13Z,16Z)/22:6(4Z,7Z,11E,13Z,15E,19Z)-2OH(10S,17)); PC(22:3(10Z,13Z,16Z)/22:6(4Z,8Z,10Z,13Z,16Z,19Z)-OH(7)); PC(22:3(10Z,13Z,16Z)/22:6(5Z,7Z,10Z,13Z,16Z,19Z)-OH(4)); PC(22:3(10Z,13Z,16Z)/22:6(5Z,8E,10Z,13Z,15E,19Z)-2OH(7S, 17S)); PC(22:3(10Z,13Z,16Z)/5-iso PGF2VI); PC(22:3(10Z,13Z,16Z)/6 keto-PGF1alpha); PC(22:3(10Z,13Z,16Z)/LTE4); PC(22:3(10Z,13Z,16Z)/PGD1); PC(22:3(10Z,13Z,16Z)/PGD2); PC(22:3(10Z,13Z,16Z)/PGE1); PC(22:3(10Z,13Z,16Z)/PGE2); PC(22:3(10Z,13Z,16Z)/PGF1alpha); PC(22:3(10Z,13Z,16Z)/PGF2alpha); PC(22:3(10Z,13Z,16Z)/PGJ2); PC(22:3(10Z,13Z,16Z)/TXB2)